Metabolic pathways - Sphingomonas changnyeongensis (part 5 of 6)
KEGG pathway schy01100
Organism: Sphingomonas changnyeongensis (Prokaryotes > Bacteria > Alphaproteobacteria > Sphingomonas)
Projected from a reference pathway through KEGG orthologs, so not all of it need apply to this organism.

[Further reactions]
  (3R)-3-Hydroxyoctadecanoyl-[acyl-carrier protein] <=> (2E)-Octadecenoyl-[acp]. (3R)-3-Hydroxyoctadecanoyl-[acyl-carrier protein] <=> (2E)-Octadecenoyl-[acp] + H2O (R07764, EC 2.3.1.-, 4.2.1.-). Catalysed by 3-hydroxyacyl-[acyl-carrier-protein] dehydratase: fabZ.
  (2E)-Octadecenoyl-[acp] <=> Octadecanoyl-[acyl-carrier protein]. (2E)-Octadecenoyl-[acp] + NADH + H+ <=> Octadecanoyl-[acyl-carrier protein] + NAD+ (R07765, EC 1.3.1.9). Catalysed by enoyl-[acyl-carrier protein] reductase I: fabI; enoyl-[acyl-carrier protein] reductase II: GVO57_13870.
  Retinol <=> Retinal. Retinol + NAD+ <=> Retinal + NADH + H+ (R02124, EC 1.1.1.1). Catalysed by S-(hydroxymethyl)glutathione dehydrogenase / alcohol dehydrogenase: GVO57_04275, GVO57_12250; alcohol dehydrogenase, propanol-preferring: adhP (GVO57_02055).
  Links beta-Carotene and Zeaxanthin. beta-Carotene + 4 Reduced ferredoxin + 2 H+ + 2 Oxygen <=> Zeaxanthin + 4 Oxidized ferredoxin + 2 H2O (R09747, EC 1.14.15.24). Catalysed by beta-carotene 3-hydroxylase: GVO57_02525.
  CoA <=> Acyl-carrier protein. CoA + Apo-[acyl-carrier protein] <=> Adenosine 3',5'-bisphosphate + Acyl-carrier protein (R01625, EC 2.7.8.7). Catalysed by holo-[acyl-carrier protein] synthase: GVO57_02690.
  Pantetheine 4'-phosphate <=> Dephospho-CoA. Dephospho-CoA + H2O <=> Pantetheine 4'-phosphate + AMP (R03036, EC 3.6.1.9). Catalysed by nucleoside triphosphate diphosphatase: mazG (GVO57_10580).
  Acetoacetyl-CoA <=> Acetoacetate. Succinyl-CoA + Acetoacetate <=> Succinate + Acetoacetyl-CoA (R00410, EC 2.8.3.5). Catalysed by 3-oxoacid CoA-transferase subunit A: GVO57_11465, GVO57_13470; 3-oxoacid CoA-transferase subunit B: GVO57_11460, GVO57_13475.
  Acetoacetyl-CoA <=> (S)-3-Hydroxybutanoyl-CoA. (S)-3-Hydroxybutanoyl-CoA + NADP+ <=> Acetoacetyl-CoA + NADPH + H+ (R01976, EC 1.1.1.157). Catalysed by 3-hydroxybutyryl-CoA dehydrogenase: GVO57_00730.
  (R)-3-Hydroxybutanoyl-CoA <=> Poly-beta-hydroxybutyrate. n (R)-3-Hydroxybutanoyl-CoA <=> Poly-beta-hydroxybutyrate + n CoA (R04254, EC 2.3.1.304). Catalysed by poly[(R)-3-hydroxyalkanoate] polymerase subunit PhaC: phaC (GVO57_03030).
  Poly-beta-hydroxybutyrate <=> (R)-3-((R)-3-Hydroxybutanoyloxy)butanoate. Poly-beta-hydroxybutyrate + H2O <=> Poly[(R)-3-hydroxybutanoate]x + (R)-3-((R)-3-Hydroxybutanoyloxy)butanoate (R05118, EC 3.1.1.75). Catalysed by poly(3-hydroxybutyrate) depolymerase: phaZ (GVO57_09180).
  Methylmalonate <=> (R)-Methylmalonyl-CoA. Methylmalonate + CoA + ATP <=> (R)-Methylmalonyl-CoA + AMP + Diphosphate (R03383, EC 6.2.1.-). Catalysed by malonyl-CoA/methylmalonyl-CoA synthetase: GVO57_07150.
  Propanoyl-CoA <=> Enzyme N6-(S-propyldihydrolipoyl)lysine. Propanoyl-CoA + Enzyme N6-(dihydrolipoyl)lysine <=> CoA + Enzyme N6-(S-propyldihydrolipoyl)lysine (R10998, EC 2.3.1.168). Catalysed by 2-oxoisovalerate dehydrogenase E2 component (dihydrolipoyl transacylase): GVO57_06720.
  2,5-Dichloro-4-oxohex-2-enedioate <=> 2,5-Dichloro-carboxymethylenebut-2-en-4-olide. 2,5-Dichloro-carboxymethylenebut-2-en-4-olide + H2O <=> 2,5-Dichloro-4-oxohex-2-enedioate (R06835, EC 3.1.1.45). Catalysed by carboxymethylenebutenolidase: GVO57_03370, GVO57_06435.
  L-Glutamate <=> L-Glutamine. L-Glutamine + H2O <=> L-Glutamate + Ammonia (R00256, EC 3.5.1.2, 6.3.5.5). Catalysed by glutaminase: GVO57_04880; carbamoyl-phosphate synthase large subunit: carB; carbamoyl-phosphate synthase small subunit: carA; phosphoribosylformylglycinamidine synthase subunit PurQ / glutaminase: purQ.
  L-Glutamate <=> D-Glutamate (R00260, EC 5.1.1.3). Catalysed by glutamate racemase: GVO57_11695.
  2-Oxoglutarate <=> L-Glutamate. 2 L-Glutamate + NADP+ <=> L-Glutamine + 2-Oxoglutarate + NADPH + H+ (R00114, EC 1.4.1.13). Catalysed by glutamate synthase (NADPH) large chain: gltB.
  L-Glutamate <=> (S)-1-Pyrroline-5-carboxylate. (S)-1-Pyrroline-5-carboxylate + NAD+ + 2 H2O <=> L-Glutamate + NADH + H+ (R00707, EC 1.2.1.88). Catalysed by RHH-type transcriptional regulator, proline utilization regulon repressor / proline dehydrogenase / delta 1-pyrroline-5-carboxylate dehydrogenase: GVO57_12780.
  2-Oxoglutarate <=> L-Glutamate. L-Glutamate + NAD+ + H2O <=> 2-Oxoglutarate + Ammonia + NADH + H+ (R00243, EC 1.4.1.2). Catalysed by glutamate dehydrogenase: GVO57_13705.
  (4R)-4-Hydroxy-2-oxoglutarate <=> L-erythro-4-Hydroxyglutamate. L-erythro-4-Hydroxyglutamate + 2-Oxoglutarate <=> (4R)-4-Hydroxy-2-oxoglutarate + L-Glutamate (R05052, EC 2.6.1.1). Catalysed by aspartate aminotransferase: GVO57_01300.
  L-erythro-4-Hydroxyglutamate <=> L-1-Pyrroline-3-hydroxy-5-carboxylate. L-1-Pyrroline-3-hydroxy-5-carboxylate + NAD+ + 2 H2O <=> L-erythro-4-Hydroxyglutamate + NADH + H+ (R04444, EC 1.2.1.88). Catalysed by RHH-type transcriptional regulator, proline utilization regulon repressor / proline dehydrogenase / delta 1-pyrroline-5-carboxylate dehydrogenase: GVO57_12780.
  L-erythro-4-Hydroxyglutamate <=> L-1-Pyrroline-3-hydroxy-5-carboxylate. L-1-Pyrroline-3-hydroxy-5-carboxylate + NADP+ + 2 H2O <=> L-erythro-4-Hydroxyglutamate + NADPH + H+ (R04445, EC 1.2.1.88). Catalysed by RHH-type transcriptional regulator, proline utilization regulon repressor / proline dehydrogenase / delta 1-pyrroline-5-carboxylate dehydrogenase: GVO57_12780.
  L-erythro-4-Hydroxyglutamate <=> L-4-Hydroxyglutamate semialdehyde. L-erythro-4-Hydroxyglutamate + NADH + H+ <=> L-4-Hydroxyglutamate semialdehyde + NAD+ + H2O (R05051, EC 1.2.1.88). Catalysed by RHH-type transcriptional regulator, proline utilization regulon repressor / proline dehydrogenase / delta 1-pyrroline-5-carboxylate dehydrogenase: GVO57_12780.
  Acetaldehyde <=> Acetate. Acetaldehyde + NAD+ + H2O <=> Acetate + NADH + H+ (R00710, EC 1.2.1.3). Catalysed by aldehyde dehydrogenase (NAD+): GVO57_08870.
  alpha-D-Ribose 1,2-cyclic phosphate 5-phosphate <=> D-Ribose 1,5-bisphosphate. alpha-D-Ribose 1,2-cyclic phosphate 5-phosphate + H2O <=> D-Ribose 1,5-bisphosphate (R10205, EC 3.1.4.55). Catalysed by phosphoribosyl 1,2-cyclic phosphate phosphodiesterase: GVO57_10525.
  Pyruvate <=> Acetyl-CoA. Pyruvate + CoA + NAD+ <=> Acetyl-CoA + CO2 + NADH + H+ (R00209, EC 1.2.1.104). Catalysed by pyruvate dehydrogenase E1 component subunit alpha: pdhA (GVO57_09625); pyruvate dehydrogenase E1 component subunit beta: GVO57_09630; dihydrolipoyl dehydrogenase: lpdA; pyruvate dehydrogenase E2 component (dihydrolipoyllysine-residue acetyltransferase): GVO57_11785.
  Pyruvate <=> L-Cysteine. L-Cysteine + H2O <=> Hydrogen sulfide + Pyruvate + Ammonia (R00782, EC 4.4.1.13). Catalysed by cysteine-S-conjugate beta-lyase: metC.
  L-Cystine <=> Thiocysteine. L-Cystine + H2O <=> Pyruvate + Ammonia + Thiocysteine (R02408, EC 4.4.1.13). Catalysed by cysteine-S-conjugate beta-lyase: metC.
  L-Cysteate <=> 3-Sulfopyruvate. L-Cysteate + 2-Oxoglutarate <=> 3-Sulfopyruvate + L-Glutamate (R02433, EC 2.6.1.1). Catalysed by aspartate aminotransferase: GVO57_01300.
  D-Alanine <=> D-Alanyl-D-alanine. ATP + 2 D-Alanine <=> ADP + Orthophosphate + D-Alanyl-D-alanine (R01150, EC 6.3.2.4). Catalysed by D-alanine-D-alanine ligase: GVO57_00545.
  L-Cysteine <=> D-Cysteine (R00903, EC 5.1.1.10). Catalysed by amino-acid racemase: GVO57_14510.
  3-Sulfinylpyruvate <=> 3-Sulfino-L-alanine. 3-Sulfino-L-alanine + 2-Oxoglutarate <=> 3-Sulfinylpyruvate + L-Glutamate (R02619, EC 2.6.1.1). Catalysed by aspartate aminotransferase: GVO57_01300.
  L-Cysteine + [Enzyme]-cysteine <=> [Enzyme]-S-sulfanylcysteine. [Enzyme]-cysteine + L-Cysteine <=> [Enzyme]-S-sulfanylcysteine + L-Alanine (R07460, EC 2.8.1.7). Catalysed by cysteine desulfurase: GVO57_08240.
  Mercaptopyruvate <=> L-Cysteine. L-Cysteine + 2-Oxoglutarate <=> Mercaptopyruvate + Glutamate (R00896, EC 2.6.1.1). Catalysed by aspartate aminotransferase: GVO57_01300.
  Phosphoenolpyruvate <=> Pyruvate. Nucleoside triphosphate + Pyruvate <=> NDP + Phosphoenolpyruvate (R02320, EC 2.7.1.40). Catalysed by pyruvate kinase: pyk.
  Oxaloacetate <=> L-Aspartate. L-Aspartate + H2O + Oxygen <=> Oxaloacetate + Ammonia + Hydrogen peroxide (R00357, EC 1.4.3.16). Catalysed by L-aspartate oxidase: nadB.
  Glyoxylate <=> Glycolate. Glycolate + NAD+ <=> Glyoxylate + NADH + H+ (R00717, EC 1.1.1.26). Catalysed by glyoxylate reductase: GVO57_08785.
  2-Oxoglutarate <=> Succinyl-CoA. 2-Oxoglutarate + CoA + NAD+ <=> Succinyl-CoA + CO2 + NADH + H+ (R08549, EC 1.2.1.105). Catalysed by 2-oxoglutarate dehydrogenase E1 component: GVO57_07910; dihydrolipoyl dehydrogenase: lpdA; 2-oxoglutarate dehydrogenase E2 component (dihydrolipoamide succinyltransferase): odhB.
  D-Glutamate <=> D-Glutamine. D-Glutamine + H2O <=> D-Glutamate + Ammonia (R01579, EC 3.5.1.2). Catalysed by glutaminase: GVO57_04880; phosphoribosylformylglycinamidine synthase subunit PurQ / glutaminase: purQ.
  L-Glutamine <=> D-Glutamine (R00579, EC 5.1.1.10). Catalysed by amino-acid racemase: GVO57_14510.
  2-Methylpropanoyl-CoA <=> 2-Methylprop-2-enoyl-CoA. 2-Methylpropanoyl-CoA + Acceptor <=> 2-Methylprop-2-enoyl-CoA + Reduced acceptor (R02661, EC 1.3.8.7). Catalysed by acyl-CoA dehydrogenase: GVO57_00135, GVO57_00145, GVO57_03945, GVO57_04280, GVO57_06700.
  (S)-3-Hydroxyisobutyrate <=> (S)-Methylmalonate semialdehyde. (S)-3-Hydroxyisobutyrate + NAD+ <=> (S)-Methylmalonate semialdehyde + NADH + H+ (R05066, EC 1.1.1.31). Catalysed by 3-hydroxyisobutyrate dehydrogenase: GVO57_07815, mmsB (GVO57_08845).
  (S)-Methylmalonate semialdehyde <=> Propanoyl-CoA. (S)-Methylmalonate semialdehyde + CoA + NAD+ <=> Propanoyl-CoA + CO2 + NADH + H+ (R00935, EC 1.2.1.27). Catalysed by malonate-semialdehyde dehydrogenase (acetylating) / methylmalonate-semialdehyde dehydrogenase: mmsA.
  (S)-Methylmalonate semialdehyde <=> Methylmalonate. (S)-Methylmalonate semialdehyde + NAD+ + H2O <=> Methylmalonate + NADH + H+ (R03869, EC 1.2.1.3). Catalysed by aldehyde dehydrogenase (NAD+): GVO57_08870.
  2-Methylpropanoyl-CoA <=> [Dihydrolipoyllysine-residue (2-methylpropanoyl)transferase] S-(2-methylpropanoyl)dihydrolipoyllysine. 2-Methylpropanoyl-CoA + Enzyme N6-(dihydrolipoyl)lysine <=> CoA + [Dihydrolipoyllysine-residue (2-methylpropanoyl)transferase] S-(2-methylpropanoyl)dihydrolipoyllysine (R02662, EC 2.3.1.168). Catalysed by 2-oxoisovalerate dehydrogenase E2 component (dihydrolipoyl transacylase): GVO57_06720.
  Phenylpyruvate <=> 2-Hydroxyphenylacetate. Phenylpyruvate + Oxygen <=> 2-Hydroxyphenylacetate + CO2 (R01372, EC 1.13.11.27). Catalysed by 4-hydroxyphenylpyruvate dioxygenase: hppD.
  2-Phenylacetamide <=> Phenylacetic acid. 2-Phenylacetamide + H2O <=> Phenylacetic acid + Ammonia (R02540, EC 3.5.1.4). Catalysed by amidase: GVO57_09765.
  L-Phenylalanine <=> 2-Phenylacetamide. L-Phenylalanine + Oxygen <=> 2-Phenylacetamide + CO2 (R00698, EC 1.11.1.21). Catalysed by catalase-peroxidase: katG (GVO57_04240), katG (GVO57_06820).
  L-Phenylalanine <=> L-Tyrosine. Tetrahydrobiopterin + L-Phenylalanine + Oxygen <=> Dihydrobiopterin + L-Tyrosine + H2O (R01795, EC 1.14.16.1). Catalysed by phenylalanine-4-hydroxylase: GVO57_04765.
  4-Coumaryl alcohol <=> p-Hydroxyphenyl lignin (R04007, EC 1.11.1.21). Catalysed by catalase-peroxidase: katG.
  Coniferyl alcohol <=> Guaiacyl lignin (R02596, EC 1.11.1.21). Catalysed by catalase-peroxidase: katG.
  Sinapyl alcohol <=> Syringyl lignin (R03919, EC 1.11.1.21). Catalysed by catalase-peroxidase: katG.
  Itaconate <=> Itaconyl-CoA. ATP + Itaconate + CoA <=> ADP + Orthophosphate + Itaconyl-CoA (R02404, EC 6.2.1.5). Catalysed by succinyl-CoA synthetase alpha subunit: sucD; succinyl-CoA synthetase beta subunit: sucC.
  Itaconate <=> Itaconyl-CoA. Succinyl-CoA + Itaconate <=> Succinate + Itaconyl-CoA (R02407, EC 2.8.3.-). Catalysed by itaconate CoA-transferase: GVO57_02060.
  GTP <=> GMP. GTP + H2O <=> GMP + Diphosphate (R00426, EC 3.6.1.9). Catalysed by nucleoside triphosphate diphosphatase: mazG.
  GTP <=> Guanosine 3'-diphosphate 5'-triphosphate. ATP + GTP <=> AMP + Guanosine 3'-diphosphate 5'-triphosphate (R00429, EC 2.7.6.5). Catalysed by GTP diphosphokinase / guanosine-3',5'-bis(diphosphate) 3'-diphosphatase: GVO57_05325.
  Guanosine 3'-diphosphate 5'-triphosphate <=> Guanosine 3',5'-bis(diphosphate). Guanosine 3'-diphosphate 5'-triphosphate + H2O <=> Guanosine 3',5'-bis(diphosphate) + Orthophosphate (R03409, EC 3.6.1.11, 3.6.1.40). Catalysed by exopolyphosphatase / guanosine-5'-triphosphate,3'-diphosphate pyrophosphatase: GVO57_01035, GVO57_12750.
  Guanosine 3',5'-bis(diphosphate) <=> GDP. Guanosine 3',5'-bis(diphosphate) + H2O <=> GDP + Diphosphate (R00336, EC 3.1.7.2). Catalysed by GTP diphosphokinase / guanosine-3',5'-bis(diphosphate) 3'-diphosphatase: GVO57_05325.
  GDP <=> GTP. GTP + Pyruvate <=> GDP + Phosphoenolpyruvate (R00430, EC 2.7.1.40). Catalysed by pyruvate kinase: pyk.
  Xanthosine 5'-phosphate <=> Xanthosine. Xanthosine 5'-phosphate + H2O <=> Xanthosine + Orthophosphate (R02719, EC 3.1.3.5). Catalysed by 5'/3'-nucleotidase: surE.
  dGTP <=> dGMP. dGTP + H2O <=> dGMP + Diphosphate (R01855, EC 3.6.1.-). Catalysed by XTP/dITP diphosphohydrolase: rdgB (GVO57_00720).
  dGTP <=> Deoxyguanosine. dGTP + H2O <=> Deoxyguanosine + Triphosphate (R01856, EC 3.1.5.1). Catalysed by dGTPase: GVO57_00520, dgt (GVO57_13610).
  Deoxyguanosine <=> dGMP. dGMP + H2O <=> Deoxyguanosine + Orthophosphate (R01968, EC 3.1.3.5). Catalysed by 5'/3'-nucleotidase: surE.
  Dihydrofolate <=> Folate. Dihydrofolate + NAD+ <=> Folate + NADH + H+ (R02235, EC 1.5.1.3). Catalysed by dihydrofolate reductase: GVO57_06825.
  Folate <=> Tetrahydrofolate. Tetrahydrofolate + 2 NAD+ <=> Folate + 2 NADH + 2 H+ (R00937, EC 1.5.1.3). Catalysed by dihydrofolate reductase: GVO57_06825.
  Tetrahydrofolate <=> 10-Formyltetrahydrofolate. 10-Formyltetrahydrofolate + H2O <=> Formate + Tetrahydrofolate (R00944, EC 3.5.1.10). Catalysed by formyltetrahydrofolate deformylase: purU (GVO57_06080).
  Folinic acid <=> 5,10-Methenyltetrahydrofolate. ATP + Folinic acid + H+ <=> ADP + Orthophosphate + 5,10-Methenyltetrahydrofolate (R02301, EC 6.3.3.2). Catalysed by 5-formyltetrahydrofolate cyclo-ligase: GVO57_00420.
  Tetrahydrofolate <=> 10-Formyltetrahydrofolate. L-Methionyl-tRNA + 10-Formyltetrahydrofolate <=> Tetrahydrofolate + N-Formylmethionyl-tRNA (R03940, EC 2.1.2.9). Catalysed by methionyl-tRNA formyltransferase: GVO57_10005.
  Tetrahydrofolate <=> 5,10-Methenyltetrahydrofolate. 5'-Phosphoribosylglycinamide + 5,10-Methenyltetrahydrofolate + H2O <=> 5'-Phosphoribosyl-N-formylglycinamide + Tetrahydrofolate (R04326, EC 2.1.2.2). Catalysed by phosphoribosylglycinamide formyltransferase 1: GVO57_12775.
  Folate <=> Tetrahydrofolate. Tetrahydrofolate + 2 NADP+ <=> Folate + 2 NADPH + 2 H+ (R00940, EC 1.5.1.3). Catalysed by dihydrofolate reductase: GVO57_06825.
  Dihydrofolate <=> Folate. Dihydrofolate + NADP+ <=> Folate + NADPH + H+ (R02236, EC 1.5.1.3). Catalysed by dihydrofolate reductase: GVO57_06825.
  AMP <=> Adenine. AMP + H2O <=> Adenine + D-Ribose 5-phosphate (R00182, EC 3.2.2.4). Catalysed by AMP nucleosidase: GVO57_11730.
  Adenosine <=> Adenine. Adenosine + Orthophosphate <=> Adenine + alpha-D-Ribose 1-phosphate (R01561, EC 2.4.2.1). Catalysed by purine-nucleoside/S-methyl-5'-thioadenosine phosphorylase / adenosine deaminase: pgeF.
  ATP <=> AMP. ATP + H2O <=> AMP + Diphosphate (R00087, EC 3.6.1.9). Catalysed by nucleoside triphosphate diphosphatase: mazG.
  dATP <=> dADP. dATP + Pyruvate <=> dADP + Phosphoenolpyruvate (R01138, EC 2.7.1.40). Catalysed by pyruvate kinase: pyk.
  dADP <=> dAMP. ATP + dAMP <=> ADP + dADP (R01547, EC 2.7.4.3). Catalysed by adenylate kinase: GVO57_00175.
  dAMP <=> Deoxyadenosine. dAMP + H2O <=> Deoxyadenosine + Orthophosphate (R02088, EC 3.1.3.5). Catalysed by 5'/3'-nucleotidase: surE.
  Methanesulfonic acid <=> Sulfite. Methanesulfonic acid + Reduced FMN + Oxygen <=> FMN + Sulfite + H2O + Formaldehyde (R10206, EC 1.14.14.34, 1.14.14.5). Catalysed by FMN reductase: GVO57_08700.
  L-Methionine <=> Methanethiol. L-Methionine + H2O <=> Methanethiol + Ammonia + 2-Oxobutanoate (R00654, EC 4.4.1.11). Catalysed by methionine-gamma-lyase: GVO57_11955.
  L-Methionine <=> L-Methionine S-oxide. L-Methionine + Thioredoxin disulfide + H2O <=> L-Methionine S-oxide + Thioredoxin (R02025, EC 1.8.4.14). Catalysed by L-methionine (R)-S-oxide reductase: GVO57_11795.
  Cob(I)yrinate a,c diamide <=> Adenosyl cobyrinate a,c diamide. Cob(I)yrinate a,c diamide + ATP <=> Adenosyl cobyrinate a,c diamide + Triphosphate (R05220, EC 2.5.1.17). Catalysed by cob(I)alamin adenosyltransferase: GVO57_00770; cob(I)alamin adenosyltransferase: cobO.
  Phytyl diphosphate <=> Geranylgeranyl diphosphate. Geranylgeranyl diphosphate + 3 H+ + 3 NADPH <=> Phytyl diphosphate + 3 NADP+ (R02063, EC 1.3.1.83). Catalysed by geranylgeranyl diphosphate/geranylgeranyl-bacteriochlorophyllide a reductase: GVO57_11495.
  Hypoxanthine <=> Adenine. Adenine + H2O <=> Hypoxanthine + Ammonia (R01244, EC 3.5.4.2). Catalysed by adenine deaminase: GVO57_11745.
  Chloroxanthin <=> 3,4-Dihydrospheroidene. Chloroxanthin + S-Adenosyl-L-methionine <=> 3,4-Dihydrospheroidene + S-Adenosyl-L-homocysteine (R07533, EC 2.1.1.210). Catalysed by demethylspheroidene O-methyltransferase: GVO57_11640.
  Chloroxanthin <=> Demethylspheroidene (R07534, EC 1.3.99.27). Catalysed by 1-hydroxycarotenoid 3,4-desaturase: crtI.
  Demethylspheroidene <=> Spheroidene. Demethylspheroidene + S-Adenosyl-L-methionine <=> Spheroidene + S-Adenosyl-L-homocysteine (R07535, EC 2.1.1.210). Catalysed by demethylspheroidene O-methyltransferase: GVO57_11640.
  Dimethylallyl diphosphate <=> tRNA containing 6-isopentenyladenosine. Dimethylallyl diphosphate + tRNA adenine <=> Diphosphate + tRNA containing 6-isopentenyladenosine (R01122, EC 2.5.1.75). Catalysed by tRNA dimethylallyltransferase: miaA (GVO57_12475).
  3-Methyl-2-oxobutanoic acid <=> L-Valine. L-Valine + H2O + NAD+ <=> 3-Methyl-2-oxobutanoic acid + Ammonia + NADH + H+ (R01434, EC 1.4.1.9). Catalysed by leucine dehydrogenase: GVO57_02900, GVO57_08535.
  3-Methyl-2-oxobutanoic acid <=> [Dihydrolipoyllysine-residue (2-methylpropanoyl)transferase] S-(2-methylpropanoyl)dihydrolipoyllysine. 3-Methyl-2-oxobutanoic acid + Enzyme N6-(lipoyl)lysine <=> [Dihydrolipoyllysine-residue (2-methylpropanoyl)transferase] S-(2-methylpropanoyl)dihydrolipoyllysine + CO2 (R01701, EC 1.2.4.4). Catalysed by 2-oxoisovalerate dehydrogenase E1 component subunit alpha: GVO57_06710; 2-oxoisovalerate dehydrogenase E1 component subunit beta: GVO57_06715.
  2-Oxobutanoate <=> 2-(alpha-Hydroxypropyl)thiamine diphosphate. 2-Oxobutanoate + Thiamin diphosphate <=> 2-(alpha-Hydroxypropyl)thiamine diphosphate + CO2 (R10996, EC 1.2.4.4). Catalysed by 2-oxoisovalerate dehydrogenase E1 component subunit alpha: GVO57_06710; 2-oxoisovalerate dehydrogenase E1 component subunit beta: GVO57_06715.
  2-(alpha-Hydroxypropyl)thiamine diphosphate <=> Enzyme N6-(S-propyldihydrolipoyl)lysine. 2-(alpha-Hydroxypropyl)thiamine diphosphate + Enzyme N6-(lipoyl)lysine <=> Enzyme N6-(S-propyldihydrolipoyl)lysine + Thiamin diphosphate (R10997, EC 1.2.4.4). Catalysed by 2-oxoisovalerate dehydrogenase E1 component subunit alpha: GVO57_06710; 2-oxoisovalerate dehydrogenase E1 component subunit beta: GVO57_06715.
  (S)-3-Methyl-2-oxopentanoic acid <=> L-Isoleucine. L-Isoleucine + NAD+ + H2O <=> (S)-3-Methyl-2-oxopentanoic acid + Ammonia + NADH + H+ (R02196, EC 1.4.1.9). Catalysed by leucine dehydrogenase: GVO57_02900, GVO57_08535.
  (S)-3-Methyl-2-oxopentanoic acid <=> [Dihydrolipoyllysine-residue (2-methylpropanoyl)transferase] S-(2-methylbutanoyl)dihydrolipoyllysine. (S)-3-Methyl-2-oxopentanoic acid + Enzyme N6-(lipoyl)lysine <=> [Dihydrolipoyllysine-residue (2-methylpropanoyl)transferase] S-(2-methylbutanoyl)dihydrolipoyllysine + CO2 (R04225, EC 1.2.4.4). Catalysed by 2-oxoisovalerate dehydrogenase E1 component subunit alpha: GVO57_06710; 2-oxoisovalerate dehydrogenase E1 component subunit beta: GVO57_06715.
  (S)-2-Methylbutanoyl-CoA <=> [Dihydrolipoyllysine-residue (2-methylpropanoyl)transferase] S-(2-methylbutanoyl)dihydrolipoyllysine. (S)-2-Methylbutanoyl-CoA + Enzyme N6-(dihydrolipoyl)lysine <=> CoA + [Dihydrolipoyllysine-residue (2-methylpropanoyl)transferase] S-(2-methylbutanoyl)dihydrolipoyllysine (R03174, EC 2.3.1.168). Catalysed by 2-oxoisovalerate dehydrogenase E2 component (dihydrolipoyl transacylase): GVO57_06720.
  D-Fructose <=> D-Fructose 6-phosphate. ATP + D-Fructose <=> ADP + D-Fructose 6-phosphate (R00760, EC 2.7.1.4). Catalysed by fructokinase: GVO57_00750.
  D-Fructose 1-phosphate <=> Glycerone phosphate. D-Fructose 1-phosphate <=> Glycerone phosphate + D-Glyceraldehyde (R02568, EC 4.1.2.13). Catalysed by fructose-bisphosphate aldolase, class I: GVO57_06985.
  D-Mannose <=> D-Mannose 6-phosphate. Protein N(pi)-phospho-L-histidine + D-Mannose <=> Protein histidine + D-Mannose 6-phosphate (R02630, EC 2.7.1.191). Catalysed by mannose PTS system EIIA component: GVO57_09700.
  beta-D-Glucose <=> beta-D-Glucose 6-phosphate. ATP + beta-D-Glucose <=> ADP + beta-D-Glucose 6-phosphate (R01600, EC 2.7.1.2). Catalysed by glucokinase: GVO57_01000.
  CTP <=> CMP. CTP + H2O <=> CMP + Diphosphate (R00515, EC 3.6.1.9, 3.6.1.-). Catalysed by nucleoside triphosphate diphosphatase: mazG; nucleoside triphosphate pyrophosphatase: maf (GVO57_02405), GVO57_03400.
  CMP <=> Cytidine. CMP + H2O <=> Cytidine + Orthophosphate (R00511, EC 3.1.3.5). Catalysed by 5'/3'-nucleotidase: surE.
  Cytidine <=> Uridine. Cytidine + H2O <=> Uridine + Ammonia (R01878, EC 3.5.4.5). Catalysed by cytidine deaminase: GVO57_04860.
  CDP <=> CMP. ATP + CMP <=> ADP + CDP (R00512, EC 2.7.4.25). Catalysed by CMP/dCMP kinase: GVO57_07615.
  dCTP <=> dUTP. dCTP + H2O <=> dUTP + Ammonia (R02325, EC 3.5.4.13). Catalysed by dCTP deaminase: GVO57_04865.
  dUDP <=> dUMP. ATP + dUMP <=> ADP + dUDP (R02098, EC 2.7.4.9). Catalysed by dTMP kinase: GVO57_10505.
  L-Serine <=> D-Serine (R00589, EC 5.1.1.10). Catalysed by amino-acid racemase: GVO57_14510.
  L-Serine <=> 5,10-Methylenetetrahydromethanopterin. L-Serine + 5,6,7,8-Tetrahydromethanopterin <=> 5,10-Methylenetetrahydromethanopterin + Glycine + H2O (R09099, EC 2.1.2.1). Catalysed by glycine hydroxymethyltransferase: GVO57_12040.
  N-Acetyl-D-glucosamine <=> N-Acetyl-alpha-D-glucosamine 1-phosphate. N-Acetyl-D-glucosamine + ATP <=> N-Acetyl-alpha-D-glucosamine 1-phosphate + ADP (R08968, EC 2.7.1.162, 2.7.1.-). Catalysed by N-acetylmuramate 1-kinase: GVO57_11905.
  Chitobiose <=> N-Acetyl-D-glucosamine. Chitobiose + H2O <=> 2 N-Acetyl-D-glucosamine (R00022, EC 3.2.1.52). Catalysed by beta-N-acetylhexosaminidase: nagZ (GVO57_00505); hexosaminidase: GVO57_10915.
  Uroporphyrinogen I <=> Coproporphyrinogen I. Uroporphyrinogen I <=> Coproporphyrinogen I + 4 CO2 (R04972, EC 4.1.1.37). Catalysed by uroporphyrinogen decarboxylase: GVO57_03390.
  Protoporphyrin <=> Magnesium protoporphyrin. ATP + Protoporphyrin + Magnesium cation + H2O <=> ADP + Orthophosphate + Magnesium protoporphyrin + 2 H+ (R03877, EC 6.6.1.1). Catalysed by magnesium chelatase subunit H: GVO57_11535; magnesium chelatase subunit I: bchI (GVO57_11665).
  Magnesium protoporphyrin <=> Magnesium protoporphyrin monomethyl ester. S-Adenosyl-L-methionine + Magnesium protoporphyrin <=> S-Adenosyl-L-homocysteine + Magnesium protoporphyrin monomethyl ester (R04237, EC 2.1.1.11). Catalysed by magnesium-protoporphyrin O-methyltransferase: GVO57_11545.
  Links NADPH + Magnesium protoporphyrin monomethyl ester and NADP+ + Divinylprotochlorophyllide. Magnesium protoporphyrin monomethyl ester + 3 NADPH + 3 H+ + 3 Oxygen <=> Divinylprotochlorophyllide + 3 NADP+ + 5 H2O (R10068, EC 1.14.13.81). Catalysed by magnesium-protoporphyrin IX monomethyl ester (oxidative) cyclase: acsF (GVO57_11575).
  Protochlorophyllide <=> Chlorophyllide. Chlorophyllide + NADP+ <=> Protochlorophyllide + NADPH + H+ (R03845, EC 1.3.1.33). Catalysed by protochlorophyllide reductase: GVO57_06975.
  Protochlorophyllide <=> Chlorophyllide. Chlorophyllide + Oxidized ferredoxin + 2 ADP + 2 Orthophosphate <=> Protochlorophyllide + Reduced ferredoxin + 2 ATP + 2 H2O (R06282, EC 1.3.7.7). Catalysed by light-independent protochlorophyllide reductase subunit L: GVO57_11540; light-independent protochlorophyllide reductase subunit N: GVO57_11525; light-independent protochlorophyllide reductase subunit B: GVO57_11530.
  Heme O <=> Heme A. Heme O + H2O + 2 Acceptor <=> Heme A + 2 Reduced acceptor (R07412, EC 1.17.99.9). Catalysed by heme a synthase: GVO57_09215.
  L-Proline <=> Hydroxyproline. L-Proline + 2-Oxoglutarate + Oxygen <=> Hydroxyproline + Succinate + CO2 (R01252, EC 1.14.11.2). Catalysed by prolyl 4-hydroxylase: GVO57_08450.
  Hydroxyproline <=> L-1-Pyrroline-3-hydroxy-5-carboxylate. Hydroxyproline + NAD+ <=> L-1-Pyrroline-3-hydroxy-5-carboxylate + NADH + H+ (R03291, EC 1.5.1.2). Catalysed by pyrroline-5-carboxylate reductase: GVO57_12310.
  Hydroxyproline <=> L-1-Pyrroline-3-hydroxy-5-carboxylate. Hydroxyproline + NADP+ <=> L-1-Pyrroline-3-hydroxy-5-carboxylate + NADPH + H+ (R03293, EC 1.5.1.2). Catalysed by pyrroline-5-carboxylate reductase: GVO57_12310.
  UMP <=> UTP. UTP + H2O <=> UMP + Diphosphate (R00662, EC 3.6.1.9, 3.6.1.-). Catalysed by nucleoside triphosphate diphosphatase: mazG; nucleoside triphosphate pyrophosphatase: maf, GVO57_03400.
  UMP <=> Uridine. UMP + H2O <=> Uridine + Orthophosphate (R00963, EC 3.1.3.5). Catalysed by 5'/3'-nucleotidase: surE.
  Thiamin diphosphate <=> Thiamin triphosphate. Thiamin diphosphate + ADP <=> Thiamin triphosphate + AMP (R11319, EC 2.7.4.3). Catalysed by adenylate kinase: GVO57_00175.
  Inositol 1-phosphate <=> myo-Inositol. Inositol 1-phosphate + H2O <=> myo-Inositol + Orthophosphate (R01185, EC 3.1.3.25). Catalysed by myo-inositol-1(or 4)-monophosphatase: GVO57_01350, GVO57_07000.
  myo-Inositol <=> 2,4,6/3,5-Pentahydroxycyclohexanone. myo-Inositol + NAD+ <=> 2,4,6/3,5-Pentahydroxycyclohexanone + NADH + H+ (R01183, EC 1.1.1.18). Catalysed by myo-inositol 2-dehydrogenase / D-chiro-inositol 1-dehydrogenase: GVO57_11240.
  Menaquinone <=> Menaquinol. Menaquinone + H+ + NADH <=> Menaquinol + NAD+ (R02964, EC 1.6.5.2). Catalysed by NAD(P)H dehydrogenase (quinone): wrbA (GVO57_11810); NAD(P)H dehydrogenase (quinone): GVO57_09920.
  2-Polyprenyl-6-methoxyphenol <=> 2-Polyprenyl-6-methoxy-1,4-benzoquinone. 2-Polyprenyl-6-methoxyphenol + Oxygen <=> 2-Polyprenyl-6-methoxy-1,4-benzoquinone + H2O (R08773, EC 1.14.13.-). Catalysed by 2-octaprenyl-6-methoxyphenol hydroxylase: GVO57_03260.
  2-Polyprenyl-6-methoxy-1,4-benzoquinone <=> 2-Polyprenyl-3-methyl-6-methoxy-1,4-benzoquinone. 2-Polyprenyl-6-methoxy-1,4-benzoquinone + S-Adenosyl-L-methionine <=> 2-Polyprenyl-3-methyl-6-methoxy-1,4-benzoquinone + S-Adenosyl-L-homocysteine (R08774). Catalysed by demethylmenaquinone methyltransferase / 2-methoxy-6-polyprenyl-1,4-benzoquinol methylase: GVO57_08910.
  2-Polyprenyl-3-methyl-6-methoxy-1,4-benzoquinone <=> 2-Polyprenyl-3-methyl-5-hydroxy-6-methoxy-1,4-benzoquinone. 2-Polyprenyl-3-methyl-6-methoxy-1,4-benzoquinone + Reduced acceptor + Oxygen <=> 2-Polyprenyl-3-methyl-5-hydroxy-6-methoxy-1,4-benzoquinone + Acceptor + H2O (R08775, EC 1.14.13.-). Catalysed by 3-demethoxyubiquinol 3-hydroxylase: GVO57_01125.
  Links Ubiquinol and Ubiquinone. 2 Ubiquinol + Oxygen + 8 H+ <=> 2 Ubiquinone + 2 H2O + 8 H+ (R11335, EC 7.1.1.3). Catalysed by cytochrome o ubiquinol oxidase subunit II: cyoA (GVO57_08050); cytochrome o ubiquinol oxidase subunit I: cyoB (GVO57_08045).
  meso-2,6-Diaminoheptanedioate <=> UDP-N-acetylmuramoyl-L-alanyl-gamma-D-glutamyl-meso-2,6-diaminopimelate. ATP + UDP-N-acetylmuramoyl-L-alanyl-D-glutamate + meso-2,6-Diaminoheptanedioate <=> ADP + Orthophosphate + UDP-N-acetylmuramoyl-L-alanyl-gamma-D-glutamyl-meso-2,6-diaminopimelate (R02788, EC 6.3.2.13). Catalysed by UDP-N-acetylmuramoyl-L-alanyl-D-glutamate--2,6-diaminopimelate ligase: GVO57_00585.
  UDP-N-acetylmuramoyl-L-alanyl-D-glutamyl-6-carboxy-L-lysyl-D-alanyl-D-alanine <=> Undecaprenyl-diphospho-N-acetylmuramoyl-L-alanyl-D-glutamyl-meso-2,6-diaminopimeloyl-D-alanyl-D-alanine. UDP-N-acetylmuramoyl-L-alanyl-D-glutamyl-6-carboxy-L-lysyl-D-alanyl-D-alanine + di-trans,poly-cis-Undecaprenyl phosphate <=> UMP + Undecaprenyl-diphospho-N-acetylmuramoyl-L-alanyl-D-glutamyl-meso-2,6-diaminopimeloyl-D-alanyl-D-alanine (R05630, EC 2.7.8.13). Catalysed by phospho-N-acetylmuramoyl-pentapeptide-transferase: GVO57_00575.
  UDP-glucose <=> D-Glucose 1-phosphate. UDP-glucose + H2O <=> UMP + D-Glucose 1-phosphate (R00287, EC 3.6.1.9). Catalysed by nucleoside triphosphate diphosphatase: mazG.
  Sucrose <=> D-Glucose + D-Fructose. Sucrose + H2O <=> D-Fructose + D-Glucose (R00801, EC 3.2.1.20). Catalysed by alpha-glucosidase: GVO57_07995.
  D-Glucuronolactone <=> D-Glucarate. D-Glucuronolactone + NAD+ + 2 H2O <=> D-Glucarate + NADH + H+ (R02957, EC 1.2.1.3). Catalysed by aldehyde dehydrogenase (NAD+): GVO57_08870.
  Indole-3-acetaldehyde <=> Indole-3-acetate. Indole-3-acetaldehyde + NAD+ + H2O <=> Indole-3-acetate + NADH + H+ (R02678, EC 1.2.1.3). Catalysed by aldehyde dehydrogenase (NAD+): GVO57_08870.
  (Indol-3-yl)acetamide <=> Indole-3-acetate. (Indol-3-yl)acetamide + H2O <=> Indole-3-acetate + Ammonia (R03096, EC 3.5.1.4). Catalysed by amidase: GVO57_09765.
  3-Hydroxyanthranilate <=> Cinnavalininate. 2 3-Hydroxyanthranilate + 4 Oxygen <=> Cinnavalininate + 2 Superoxide + 2 Hydrogen peroxide + 2 H+ (R02670, EC 1.11.1.21). Catalysed by catalase-peroxidase: katG.
  Nicotinate D-ribonucleotide <=> Deamino-NAD+. Deamino-NAD+ + H2O <=> AMP + Nicotinate D-ribonucleotide (R03004, EC 3.6.1.22, 3.6.1.9). Catalysed by NAD+ diphosphatase: nudC (GVO57_02810); nucleoside triphosphate diphosphatase: mazG.
  Nicotinate D-ribonucleotide <=> Nicotinate D-ribonucleoside. Nicotinate D-ribonucleotide + H2O <=> Nicotinate D-ribonucleoside + Orthophosphate (R03346, EC 3.1.3.5). Catalysed by 5'/3'-nucleotidase: surE.
  NAD+ <=> NADP+. ATP + NAD+ <=> ADP + NADP+ (R00104, EC 2.7.1.23). Catalysed by NAD+ kinase: GVO57_09790.
  NAD+ <=> Nicotinamide. NAD+ + Histone N6-acetyl-L-lysine + H2O <=> Nicotinamide + Histone-L-lysine + O-Acetyl-ADP-ribose + H+ (R10633, EC 2.3.1.286). Catalysed by NAD-dependent protein deacetylase/lipoamidase: GVO57_11230.
